One subsystem of Athaliana_plastid_Thylakoid_Reconstruction_ComplexFix_070224 (samseaver/RNASeq_Enzyme_Abundance), a genome-scale metabolic model of Arabidopsis thaliana: 14 reactions and 22 genes.
The model file names no subsystems; reactions are grouped by the subsystem or pathway that their identifiers have in BiGG, VMH, KEGG or MetaCyc, so a group may be only a fragment of its pathway.

reaction | equation | compartment | EC | gene rule | PMID
Glycine:2-oxoglutarate aminotransferase | 2-Oxoglutarate + Glycine ⇌ L-Glutamate + Glyoxalate | d0 | 2.6.1.4, 2.6.1.44 | GGT1 [AT1G23310] or AOAT2 [AT1G70580] or GGT1 [AT1G23310] or AOAT2 [AT1G70580] or AGT [AT2G13360] | -
3-Phosphoserine:2-oxoglutarate aminotransferase | 2-Oxoglutarate + phosphoserine ⇌ L-Glutamate + 3-Phosphonooxypyruvate | d0 | 2.6.1.52 | AT2G17630 or PSAT [AT4G35630] | -
3-Phospho-D-glycerate:NAD+ 2-oxidoreductase | NAD + 3-Phosphoglycerate ⇌ 3-Phosphonooxypyruvate + NADH + H+ | d0 | 1.1.1.95 | PGDH [AT1G17745] | -
ATP:L-aspartate 4-phosphotransferase | ATP + L-Aspartate ⇌ 4-Phospho-L-aspartate + ADP | d0 | 2.7.2.4 | AK-HSDH I [AT1G31230] or AK3 [AT3G02020] or AK-HSDH II [AT4G19710] or AK-LYS1 [AT5G13280] or CARAB-AK-LYS [AT5G14060] | -
L-Aspartate-4-semialdehyde:NADP+ oxidoreductase (phosphorylating) | NADP + Phosphate + L-Aspartate4-semialdehyde ⇌ NADPH + H+ + 4-Phospho-L-aspartate | d0 | 1.2.1.11 | AT1G14810 | -
L-O-Phosphoserine phosphohydrolase | phosphoserine + H2O → L-Serine + Phosphate | d0 | 3.1.3.3 | PSP [AT1G18640] | -
5,10-Methylenetetrahydrofolate:glycine hydroxymethyltransferase | 5-10-Methylenetetrahydrofolate + H2O + Glycine ⇌ L-Serine + Tetrahydrofolate | d0 | 2.1.2.1 | SHM7 [AT1G36370] or SHM3 [AT4G32520] or SHM1 [AT4G37930] | -
D-Glycerate:NADP+ 2-oxidoreductase | Glycerate + NAD ⇌ Hydroxypyruvate + NADH + H+ | d0 | 1.1.1.26, 1.1.1.29, 1.1.1.81 | HPR [AT1G68010] | -
ATP:(R)-glycerate 3-phosphotransferase | ATP + Glycerate ⇌ ADP + H+ + 3-Phosphoglycerate | d0 | 2.7.1.31 | AT1G80380 | -
L-Homoserine:NAD+ oxidoreductase | L-Homoserine + NAD ⇌ L-Aspartate4-semialdehyde + NADH + H+ | d0 | 1.1.1.3 | AK-HSDH I [AT1G31230] or AK-HSDH II [AT4G19710] | -
L-Homoserine:NADP+ oxidoreductase | NADP + L-Homoserine ⇌ NADPH + H+ + L-Aspartate4-semialdehyde | d0 | 1.1.1.3 | AK-HSDH I [AT1G31230] or AK-HSDH II [AT4G19710] | -
ATP:L-homoserine O-phosphotransferase | ATP + L-Homoserine → ADP + H+ + O-Phospho-L-homoserine | d0 | 2.7.1.39 | HSK [AT2G17265] | -
O-Phospho-L-homoserine phospho-lyase (adding water) | O-Phospho-L-homoserine + H2O → Phosphate + L-Threonine | d0 | 4.2.3.1, 4.2.99.2 | AT1G72810 or MTO2 [AT4G29840] | -
L-threonine ammonia-lyase | L-Threonine → 2-Oxobutyrate + NH3 | d0 | 4.3.1.19 | OMR1 [AT3G10050] | -

Genes: GGT1, AOAT2, AGT, AK-HSDH I, AK3, AK-HSDH II, AK-LYS1, CARAB-AK-LYS, PSP, SHM7, SHM3, SHM1, OMR1, HPR, AT1G72810, MTO2, PGDH, AT1G80380, AT1G14810, AT2G17630, PSAT, HSK

Subsystem: Glycine, serine and threonine metabolism